Path2Models BMID000000142191: Aminoacyl-tRNA biosynthesis
Organism: Neisseria gonorrhoeae TCDC-NG08107
23 reactions and 25 genes.
The model assigns no subsystems; reactions are grouped by the KEGG pathway of their KEGG reaction, so a group may be only a fragment of its pathway. Arrows are two-way because the pipeline did not curate directions.

- (6S)-5,6,7,8-tetrahydrofolate + N-formylmethionyl-tRNA(fMet) <=> 10-formyltetrahydrofolate(2-) + Met-tRNA(Met) in the intracellular. 10-Formyltetrahydrofolate:L-methionyl-tRNA N-formyltransferase (EC 2.1.2.9), encoded by NGTW08_1933.
- H(+) + diphosphate(3-) + AMP + Met-tRNA(Met) <=> ATP + L-methionine zwitterion + tRNA(Met) in the intracellular. L-Methionine:tRNAMet ligase (AMP-forming) (EC 6.1.1.10), encoded by NGTW08_1744.
- H(+) + ATP + L-cysteine zwitterion + tRNA(Cys) <=> diphosphate(3-) + AMP + L-cysteinyl-tRNA(Cys) in the intracellular. L-Cysteine:tRNA(Cys) ligase (AMP-forming) (EC 6.1.1.16), encoded by NGTW08_1810.
- ATP + L-glutamate + tRNA(Glu) <=> diphosphate(3-) + AMP + L-glutamyl-tRNA(Glu) in the intracellular. L-glutamate:tRNA(Glu) ligase (AMP-forming) (EC 6.1.1.17, 6.1.1.24), encoded by NGTW08_1871.
- H2O + ATP + L-glutamine zwitterion + L-glutamyl-tRNA(Glu) <=> 2 H(+) + ADP + L-glutamate + Gln-tRNA(Gln) + phosphate in the intracellular. Glu-tRNA(Gln):L-glutamine amido-ligase(ADP-forming) (EC 6.3.5.7), encoded by NGTW08_0961 or NGTW08_0962 or NGTW08_0964.
- H(+) + diphosphate(3-) + AMP + Gln-tRNA(Gln) <=> ATP + L-glutamine zwitterion + tRNA(Gln) in the intracellular. L-Glutamine:tRNA(Gln) ligase (AMP-forming) (EC 6.1.1.18), encoded by NGTW08_0210.
- H2O + ATP + L-glutamine zwitterion + L-aspartyl-tRNA(Asn) <=> 2 H(+) + ADP + L-glutamate + Asn-tRNA(Asn) + phosphate in the intracellular. Asp-tRNA(Asn):L-glutamine amido-ligase (ADP-forming) (EC 6.3.5.6), encoded by NGTW08_0961 or NGTW08_0962 or NGTW08_0964.
- H(+) + diphosphate(3-) + AMP + L-isoleucyl-tRNA(Ile) <=> L-isoleucine zwitterion + ATP + tRNA(Ile) in the intracellular. L-Isoleucine:tRNA(Ile) ligase (AMP-forming) (EC 6.1.1.5), encoded by NGTW08_0049.
- H(+) + diphosphate(3-) + AMP + L-histidyl-tRNA(His) <=> L-histidine zwitterion + ATP + tRNA(His) in the intracellular. L-Histidine:tRNA(His) ligase (AMP-forming) (EC 6.1.1.21), encoded by NGTW08_0464.
- H(+) + diphosphate(3-) + AMP + L-phenylalanyl-tRNA(Phe) <=> ATP + tRNA(Phe) + L-phenylalanine in the intracellular. L-Phenylalanine:tRNA(Ala) ligase (AMP-forming) (EC 6.1.1.20), encoded by NGTW08_0334 or NGTW08_0339.
- 2 H(+) + diphosphate(3-) + AMP + Arg-tRNA(Arg) <=> ATP + L-argininium(1+) + tRNA(Arg) in the intracellular. L-Arginine:tRNA(Arg) ligase (AMP-forming) (EC 6.1.1.19), encoded by NGTW08_0663.
- H(+) + diphosphate(3-) + AMP + glycyl-tRNA(Gly) <=> glycine + ATP + tRNA(Gly) in the intracellular. glycine:tRNA(Gly) ligase (AMP-forming) (EC 6.1.1.14), encoded by NGTW08_2137 or NGTW08_2138.
- ATP + L-aspartate(1-) + tRNA(Asp) <=> diphosphate(3-) + AMP + L-aspartyl-tRNA(Asn) in the intracellular. L-Aspartate:tRNA(Asp) ligase (AMP-forming) (EC 6.1.1.12, 6.1.1.23), encoded by NGTW08_1385.
- H(+) + diphosphate(3-) + AMP + L-seryl-tRNA(Ser) <=> ATP + L-serine + tRNA(Ser) in the intracellular. L-Serine:tRNA(Ser) ligase (AMP-forming) (EC 6.1.1.11), encoded by NGTW08_1227.
- H(+) + ATP + L-serine + tRNA(Sec) <=> diphosphate(3-) + AMP + L-seryl-tRNA(Sec) in the intracellular. L-serine:tRNASec ligase (AMP-forming) (EC 6.1.1.11), encoded by NGTW08_1227.
- H(+) + diphosphate(3-) + AMP + L-valyl-tRNA(Val) <=> L-valine zwitterion + ATP + tRNA(Val) in the intracellular. L-Valine:tRNAVal ligase (AMP-forming) (EC 6.1.1.9), encoded by NGTW08_1990.
- H(+) + diphosphate(3-) + AMP + Ala-tRNA(Ala) <=> ATP + L-alanine zwitterion + tRNA(Ala) in the intracellular. L-Alanine:tRNA(Ala) ligase (AMP-forming) (EC 6.1.1.7), encoded by NGTW08_0173.
- H(+) + ATP + L-lysinium(1+) + MNXM95609 <=> diphosphate(3-) + AMP + L-lysyl-tRNA(Lys) in the intracellular. L-Lysine:tRNALys ligase (AMP-forming) (EC 6.1.1.6), encoded by NGTW08_1351.
- H(+) + diphosphate(3-) + AMP + Leu-tRNA(Leu) <=> L-leucine zwitterion + ATP + tRNA(Leu) in the intracellular. L-Leucine:tRNA(Leu) ligase (AMP-forming) (EC 6.1.1.4), encoded by NGTW08_2175.
- H(+) + diphosphate(3-) + AMP + L-threonyl-tRNA(Thr) <=> L-threonine zwitterion + ATP + tRNA(Thr) in the intracellular. L-Threonine:tRNA(Thr) ligase (AMP-forming) (EC 6.1.1.3), encoded by NGTW08_0330.
- H(+) + diphosphate(3-) + AMP + L-tryptophyl-tRNA(Trp) <=> ATP + tRNA(Trp) + L-tryptophan zwitterion in the intracellular. L-Tryptophan -tRNA(Trp) ligase (AMP-forming) (EC 6.1.1.2), encoded by NGTW08_0585.
- H(+) + diphosphate(3-) + AMP + L-tyrosyl-tRNA(Tyr) <=> ATP + L-tyrosine zwitterion + tRNA(Tyr) in the intracellular. L-Tyrosine:tRNA(Tyr) ligase (AMP-forming) (EC 6.1.1.1), encoded by NGTW08_0046.
- H(+) + diphosphate(3-) + AMP + L-prolyl-tRNA(Pro) <=> L-proline + ATP + tRNA(Pro) in the intracellular. L-proline:tRNA(Pro) ligase (AMP-forming) (EC 6.1.1.15), encoded by NGTW08_1060.

Genes: NGTW08_1933, NGTW08_1871, NGTW08_0049, NGTW08_0464, NGTW08_0334, NGTW08_0339, NGTW08_0663, NGTW08_0210, NGTW08_1810, NGTW08_2137, NGTW08_2138, NGTW08_1385, NGTW08_1227, NGTW08_1744, NGTW08_1990, NGTW08_0173, NGTW08_1351, NGTW08_2175, NGTW08_0330, NGTW08_0585, NGTW08_0046, NGTW08_1060, NGTW08_0961, NGTW08_0962, NGTW08_0964